Pathway: 2-Oxocarboxylic acid metabolism - Caulobacter mirabilis
KEGG pathway cmb01210
Organism: Caulobacter mirabilis (Prokaryotes > Bacteria > Alphaproteobacteria > Caulobacter)
Projected from a reference pathway through KEGG orthologs, so not all of it need apply to this organism.
Class: Pathway map

Valine/isoleucine biosynthesis, pyruvate => valine / 2-oxobutanoate => isoleucine (module M00019, complete in this genome)
Step 1: Pyruvate => (S)-2-Acetolactate. (S)-2-Acetolactate + CO2 <=> 2 Pyruvate (R00226, EC 2.2.1.6). Catalysed by acetolactate synthase I/II/III large subunit: CSW64_04685, CSW64_07795; acetolactate synthase I/III small subunit: CSW64_07790.
Step 2: (S)-2-Acetolactate <=> 3-Hydroxy-3-methyl-2-oxobutanoic acid (R05071, EC 1.1.1.86). Catalysed by ketol-acid reductoisomerase: CSW64_07665.
Step 3: 3-Hydroxy-3-methyl-2-oxobutanoic acid => (R)-2,3-Dihydroxy-3-methylbutanoate. (R)-2,3-Dihydroxy-3-methylbutanoate + NADP+ <=> 3-Hydroxy-3-methyl-2-oxobutanoic acid + NADPH + H+ (R04440, EC 1.1.1.86). Catalysed by ketol-acid reductoisomerase: CSW64_07665.
- Alternative to steps 2-3: (S)-2-Acetolactate => (R)-2,3-Dihydroxy-3-methylbutanoate. (R)-2,3-Dihydroxy-3-methylbutanoate + NADP+ <=> (S)-2-Acetolactate + NADPH + H+ (R04439, EC 1.1.1.86). Catalysed by ketol-acid reductoisomerase: CSW64_07665.
Step 4: (R)-2,3-Dihydroxy-3-methylbutanoate => 3-Methyl-2-oxobutanoic acid. (R)-2,3-Dihydroxy-3-methylbutanoate <=> 3-Methyl-2-oxobutanoic acid + H2O (R04441, EC 4.2.1.9). Catalysed by dihydroxy-acid dehydratase: CSW64_09025.
Step 5: 3-Methyl-2-oxobutanoic acid <=> L-Valine. L-Valine + 2-Oxoglutarate <=> 3-Methyl-2-oxobutanoic acid + L-Glutamate (R01214, EC 2.6.1.42). Catalysed by branched-chain amino acid aminotransferase: CSW64_00235, CSW64_00535, CSW64_17665.
Step 6: New starting compound: 2-Oxobutanoate => (S)-2-Aceto-2-hydroxybutanoate. Pyruvate + 2-Oxobutanoate <=> (S)-2-Aceto-2-hydroxybutanoate + CO2 (R08648, EC 2.2.1.6). Catalysed by acetolactate synthase I/II/III large subunit: CSW64_04685, CSW64_07795; acetolactate synthase I/III small subunit: CSW64_07790.
Step 7: (S)-2-Aceto-2-hydroxybutanoate <=> (R)-3-Hydroxy-3-methyl-2-oxopentanoate (R05069, EC 1.1.1.86). Catalysed by ketol-acid reductoisomerase: CSW64_07665.
Step 8: (R)-3-Hydroxy-3-methyl-2-oxopentanoate => (R)-2,3-Dihydroxy-3-methylpentanoate. (R)-2,3-Dihydroxy-3-methylpentanoate + NADP+ <=> (R)-3-Hydroxy-3-methyl-2-oxopentanoate + NADPH + H+ (R05068, EC 1.1.1.86). Catalysed by ketol-acid reductoisomerase: CSW64_07665.
Step 9: (R)-2,3-Dihydroxy-3-methylpentanoate => (S)-3-Methyl-2-oxopentanoic acid. (R)-2,3-Dihydroxy-3-methylpentanoate <=> (S)-3-Methyl-2-oxopentanoic acid + H2O (R05070, EC 4.2.1.9). Catalysed by dihydroxy-acid dehydratase: CSW64_09025.
Step 10: (S)-3-Methyl-2-oxopentanoic acid <=> L-Isoleucine. L-Isoleucine + 2-Oxoglutarate <=> (S)-3-Methyl-2-oxopentanoic acid + L-Glutamate (R02199, EC 2.6.1.42). Catalysed by branched-chain amino acid aminotransferase: CSW64_00235, CSW64_00535, CSW64_17665.

Citrate cycle, first carbon oxidation, oxaloacetate => 2-oxoglutarate (module M00010, complete in this genome)
Step 1: Oxaloacetate + Acetyl-CoA => Citrate. Citrate + CoA <=> Acetyl-CoA + H2O + Oxaloacetate (R00351, EC 2.3.3.1). Catalysed by citrate synthase: gltA (CSW64_10740), CSW64_21595, CSW64_21600.
Step 2: Citrate => Isocitrate. Citrate <=> cis-Aconitate + H2O (R01325, EC 4.2.1.3). Catalysed by aconitate hydratase: acnA (CSW64_19810). Then: Isocitrate <=> cis-Aconitate + H2O (R01900, EC 4.2.1.3). Catalysed by aconitate hydratase: acnA. Alternatively: Citrate <=> Isocitrate (R01324, EC 4.2.1.3). Catalysed by aconitate hydratase: acnA.
Step 3: Isocitrate => 2-Oxoglutarate. Isocitrate + NADP+ <=> Oxalosuccinate + NADPH + H+ (R01899, EC 1.1.1.42). Catalysed by isocitrate dehydrogenase: CSW64_06095. Then: Oxalosuccinate <=> 2-Oxoglutarate + CO2 (R00268, EC 1.1.1.42). Catalysed by isocitrate dehydrogenase: CSW64_06095. Alternatively: Isocitrate + NADP+ <=> 2-Oxoglutarate + CO2 + NADPH + H+ (R00267, EC 1.1.1.42). Catalysed by isocitrate dehydrogenase: CSW64_06095. Alternatively: Isocitrate + NAD+ <=> 2-Oxoglutarate + CO2 + NADH + H+ (R00709, EC 1.1.1.41). Catalysed by isocitrate dehydrogenase (NAD+): CSW64_13430.

Ornithine biosynthesis, glutamate => ornithine (module M00028, complete in this genome)
Step 1: L-Glutamate => N-Acetyl-L-glutamate. Acetyl-CoA + L-Glutamate <=> CoA + N-Acetyl-L-glutamate (R00259, EC 2.3.1.1). Catalysed by glutamate N-acetyltransferase / amino-acid N-acetyltransferase: CSW64_03940; N-acetylglutamate synthase: CSW64_07230.
Step 2: N-Acetyl-L-glutamate => N-Acetyl-L-glutamate 5-phosphate. ATP + N-Acetyl-L-glutamate <=> ADP + N-Acetyl-L-glutamate 5-phosphate (R02649, EC 2.7.2.8). Catalysed by acetylglutamate kinase: argB (CSW64_19315).
Step 3: N-Acetyl-L-glutamate 5-phosphate => N-Acetyl-L-glutamate 5-semialdehyde. N-Acetyl-L-glutamate 5-semialdehyde + Orthophosphate + NADP+ <=> N-Acetyl-L-glutamate 5-phosphate + NADPH + H+ (R03443, EC 1.2.1.38). Catalysed by N-acetyl-gamma-glutamyl-phosphate reductase: argC (CSW64_10415).
Step 4: N-Acetyl-L-glutamate 5-semialdehyde => N-Acetylornithine. N-Acetylornithine + 2-Oxoglutarate <=> N-Acetyl-L-glutamate 5-semialdehyde + L-Glutamate (R02283, EC 2.6.1.11). Catalysed by acetylornithine/N-succinyldiaminopimelate aminotransferase: CSW64_16810.
Step 5: N-Acetylornithine => L-Ornithine. N-Acetylornithine + H2O <=> Acetate + L-Ornithine (R00669, EC 3.5.1.16). Catalysed by acetylornithine deacetylase: argE (CSW64_21615). Alternatively: N-Acetylornithine + L-Glutamate <=> L-Ornithine + N-Acetyl-L-glutamate (R02282, EC 2.3.1.35). Catalysed by glutamate N-acetyltransferase / amino-acid N-acetyltransferase: CSW64_03940.

Leucine biosynthesis, 2-oxoisovalerate => 2-oxoisocaproate (module M00432, complete in this genome)
Step 1: 3-Methyl-2-oxobutanoic acid + Acetyl-CoA => alpha-Isopropylmalate. alpha-Isopropylmalate + CoA <=> Acetyl-CoA + 3-Methyl-2-oxobutanoic acid + H2O (R01213, EC 2.3.3.13). Catalysed by 2-isopropylmalate synthase: CSW64_15785.
Step 2: alpha-Isopropylmalate => (2R,3S)-3-Isopropylmalate. alpha-Isopropylmalate <=> 2-Isopropylmaleate + H2O (R03968, EC 4.2.1.33). Catalysed by 3-isopropylmalate/(R)-2-methylmalate dehydratase large subunit: leuC (CSW64_18030), leuC (CSW64_19605); 3-isopropylmalate/(R)-2-methylmalate dehydratase small subunit: leuD (CSW64_18035), leuD (CSW64_19595). Then: (2R,3S)-3-Isopropylmalate <=> 2-Isopropylmaleate + H2O (R04001, EC 4.2.1.33). Catalysed by 3-isopropylmalate/(R)-2-methylmalate dehydratase large subunit: leuC; 3-isopropylmalate/(R)-2-methylmalate dehydratase small subunit: leuD.
Step 3: (2R,3S)-3-Isopropylmalate => 4-Methyl-2-oxopentanoate. (2R,3S)-3-Isopropylmalate + NAD+ <=> (2S)-2-Isopropyl-3-oxosuccinate + NADH + H+ (R04426, EC 1.1.1.85). Catalysed by 3-isopropylmalate dehydrogenase: leuB (CSW64_19585). Then: 4-Methyl-2-oxopentanoate + CO2 <=> (2S)-2-Isopropyl-3-oxosuccinate (R01652). Non-enzymatic.

Isoleucine biosynthesis, pyruvate => 2-oxobutanoate (module M00535, partly present)
Step 1: Pyruvate => (R)-2-Methylmalate. Reaction R07399. No gene is listed for this step.
Step 2: (R)-2-Methylmalate => 2-Methylmaleate. (R)-2-Methylmalate <=> 2-Methylmaleate + H2O (R03896, EC 4.2.1.35). Catalysed by 3-isopropylmalate/(R)-2-methylmalate dehydratase large subunit: leuC; 3-isopropylmalate/(R)-2-methylmalate dehydratase small subunit: leuD.
Step 3: 2-Methylmaleate => D-erythro-3-Methylmalate. 2-Methylmaleate + H2O <=> D-erythro-3-Methylmalate (R03898, EC 4.2.1.35). Catalysed by 3-isopropylmalate/(R)-2-methylmalate dehydratase large subunit: leuC; 3-isopropylmalate/(R)-2-methylmalate dehydratase small subunit: leuD.
Step 4: D-erythro-3-Methylmalate => 2-Oxobutanoate. 2-Oxobutanoate + CO2 + NADH + H+ <=> D-erythro-3-Methylmalate + NAD+ (R00994, EC 1.1.1.85). Catalysed by 3-isopropylmalate dehydrogenase: leuB.

Further reactions
- L-Aspartate => 4-Phospho-L-aspartate. ATP + L-Aspartate <=> ADP + 4-Phospho-L-aspartate (R00480, EC 2.7.2.4). Catalysed by aspartate kinase: CSW64_03850.
- 4-Phospho-L-aspartate => L-Aspartate 4-semialdehyde. L-Aspartate 4-semialdehyde + Orthophosphate + NADP+ <=> 4-Phospho-L-aspartate + NADPH + H+ (R02291, EC 1.2.1.11). Catalysed by aspartate-semialdehyde dehydrogenase: CSW64_06065, CSW64_19545.
- Links 2-Oxoglutarate + L-Phenylalanine and L-Glutamate + Phenylpyruvate. L-Phenylalanine + 2-Oxoglutarate <=> Phenylpyruvate + L-Glutamate (R00694, EC 2.6.1.1). Catalysed by aspartate aminotransferase: CSW64_15820.
- Links 2-Oxoglutarate + L-Tyrosine and L-Glutamate + 3-(4-Hydroxyphenyl)pyruvate. L-Tyrosine + 2-Oxoglutarate <=> 3-(4-Hydroxyphenyl)pyruvate + L-Glutamate (R00734, EC 2.6.1.1). Catalysed by aspartate aminotransferase: CSW64_15820.
- 2-Oxoglutarate => Succinyl-CoA. 2 Reduced ferredoxin + Succinyl-CoA + CO2 + 2 H+ <=> 2 Oxidized ferredoxin + 2-Oxoglutarate + CoA (R01197, EC 1.2.7.11, 1.2.7.3). Catalysed by 2-oxoglutarate/2-oxoacid ferredoxin oxidoreductase subunit alpha: CSW64_17735; 2-oxoglutarate/2-oxoacid ferredoxin oxidoreductase subunit beta: CSW64_17730.
- 2-Oxoglutarate => Succinyl-CoA. 2-Oxoglutarate + CoA + NAD+ <=> Succinyl-CoA + CO2 + NADH + H+ (R08549, EC 1.2.1.105). Catalysed by 2-oxoglutarate dehydrogenase E1 component: sucA (CSW64_19980); dihydrolipoyl dehydrogenase: lpdA (CSW64_11550), CSW64_20010; 2-oxoglutarate dehydrogenase E2 component (dihydrolipoamide succinyltransferase): CSW64_19985.
- 2-Oxoadipate => Glutaryl-CoA. 2-Oxoadipate + CoA + NAD+ <=> Glutaryl-CoA + CO2 + NADH + H+ (R01933, EC 1.2.1.-). Catalysed by dihydrolipoyl dehydrogenase: lpdA, CSW64_20010; 2-oxoglutarate dehydrogenase E2 component (dihydrolipoamide succinyltransferase): CSW64_19985.
- 2-Oxoadipate <=> L-2-Aminoadipate. L-2-Aminoadipate + 2-Oxoglutarate <=> 2-Oxoadipate + L-Glutamate (R01939, EC 2.6.1.39). Catalysed by 2-aminoadipate transaminase: CSW64_15960.
- Pyruvate => Acetyl-CoA. Pyruvate + CoA + NAD+ <=> Acetyl-CoA + CO2 + NADH + H+ (R00209, EC 1.2.1.104). Catalysed by pyruvate dehydrogenase E1 component subunit alpha: pdhA (CSW64_11570); pyruvate dehydrogenase E1 component subunit beta: CSW64_11565; pyruvate dehydrogenase E1 component: CSW64_08945; dihydrolipoyl dehydrogenase: lpdA, CSW64_20010; pyruvate dehydrogenase E2 component (dihydrolipoyllysine-residue acetyltransferase): CSW64_11555.
- Pyruvate => Acetyl-CoA. 2 Reduced ferredoxin + Acetyl-CoA + CO2 + 2 H+ <=> 2 Oxidized ferredoxin + Pyruvate + CoA (R01196, EC 1.2.7.11). Catalysed by 2-oxoglutarate/2-oxoacid ferredoxin oxidoreductase subunit alpha: CSW64_17735; 2-oxoglutarate/2-oxoacid ferredoxin oxidoreductase subunit beta: CSW64_17730.
- 3-Methyl-2-oxobutanoic acid => 2-Methylpropanoyl-CoA. 3-Methyl-2-oxobutanoic acid + CoA + NAD+ <=> 2-Methylpropanoyl-CoA + CO2 + NADH + H+ (R01210, EC 1.2.1.25). Catalysed by dihydrolipoyl dehydrogenase: lpdA, CSW64_20010.
- 2-Oxobutanoate <=> (S)-2-Aminobutanoate. (S)-2-Aminobutanoate + 2-Oxoglutarate <=> 2-Oxobutanoate + L-Glutamate (R10991, EC 2.6.1.42). Catalysed by branched-chain amino acid aminotransferase: CSW64_00235, CSW64_00535, CSW64_17665.
- (S)-3-Methyl-2-oxopentanoic acid => (S)-2-Methylbutanoyl-CoA. (S)-3-Methyl-2-oxopentanoic acid + CoA + NAD+ <=> (S)-2-Methylbutanoyl-CoA + CO2 + NADH + H+ (R03171, EC 1.2.1.25). Catalysed by dihydrolipoyl dehydrogenase: lpdA, CSW64_20010.
- Oxaloacetate <=> L-Aspartate. L-Aspartate + 2-Oxoglutarate <=> Oxaloacetate + L-Glutamate (R00355, EC 2.6.1.1). Catalysed by aspartate aminotransferase: CSW64_15820.
- alpha-Isopropylmalate => (2R,3S)-3-Isopropylmalate. (2R,3S)-3-Isopropylmalate <=> alpha-Isopropylmalate (R10170, EC 4.2.1.33). Catalysed by 3-isopropylmalate/(R)-2-methylmalate dehydratase large subunit: leuC; 3-isopropylmalate/(R)-2-methylmalate dehydratase small subunit: leuD.
- (2R,3S)-3-Isopropylmalate => 4-Methyl-2-oxopentanoate. (2R,3S)-3-Isopropylmalate + NAD+ <=> 4-Methyl-2-oxopentanoate + CO2 + NADH + H+ (R10052, EC 1.1.1.85). Catalysed by 3-isopropylmalate dehydrogenase: leuB.
- 4-Methyl-2-oxopentanoate <=> L-Leucine. L-Leucine + 2-Oxoglutarate <=> 4-Methyl-2-oxopentanoate + L-Glutamate (R01090, EC 2.6.1.42). Catalysed by branched-chain amino acid aminotransferase: CSW64_00235, CSW64_00535, CSW64_17665.
- 4-Methyl-2-oxopentanoate => 3-Methylbutanoyl-CoA. 4-Methyl-2-oxopentanoate + CoA + NAD+ <=> 3-Methylbutanoyl-CoA + CO2 + NADH + H+ (R01651, EC 1.2.1.25). Catalysed by dihydrolipoyl dehydrogenase: lpdA, CSW64_20010.
- L-Alanine <=> Pyruvate. L-Alanine + Glyoxylate <=> Pyruvate + Glycine (R00369, EC 2.6.1.-). Catalysed by 2-aminoadipate transaminase: CSW64_15960.
- 2-(2'-Methylthio)ethylmalic acid <=> 3-(2'-Methylthio)ethylmalic acid (R08620, EC 4.2.1.170). Catalysed by 3-isopropylmalate/(R)-2-methylmalate dehydratase large subunit: leuC.
- Links 2-Oxo-5-methylthiopentanoic acid and Homomethionine. 2-Oxo-5-methylthiopentanoic acid + L-Amino acid <=> Homomethionine + 2-Oxo acid (R08622, EC 2.6.1.-). Catalysed by branched-chain amino acid aminotransferase: CSW64_00235, CSW64_00535, CSW64_17665.
- 2-(3'-Methylthio)propylmalic acid <=> 3-(3'-Methylthio)propylmalic acid (R08624, EC 4.2.1.170). Catalysed by 3-isopropylmalate/(R)-2-methylmalate dehydratase large subunit: leuC.
- Links 2-Oxo-6-methylthiohexanoic acid and Dihomomethionine. 2-Oxo-6-methylthiohexanoic acid + L-Amino acid <=> Dihomomethionine + 2-Oxo acid (R08626, EC 2.6.1.-). Catalysed by branched-chain amino acid aminotransferase: CSW64_00235, CSW64_00535, CSW64_17665.
- 2-(4'-Methylthio)butylmalic acid <=> 3-(4'-Methylthio)butylmalic acid (R08628, EC 4.2.1.170). Catalysed by 3-isopropylmalate/(R)-2-methylmalate dehydratase large subunit: leuC.
- 2-(5'-Methylthio)pentylmalic acid <=> 3-(5'-Methylthio)pentylmalic acid (R08634, EC 4.2.1.170). Catalysed by 3-isopropylmalate/(R)-2-methylmalate dehydratase large subunit: leuC.
- 2-(6'-Methylthio)hexylmalic acid <=> 3-(6'-Methylthio)hexylmalic acid (R08641, EC 4.2.1.170). Catalysed by 3-isopropylmalate/(R)-2-methylmalate dehydratase large subunit: leuC.
- 2-(7'-Methylthio)heptylmalic acid <=> 3-(7'-Methylthio)heptylmalic acid (R08645, EC 4.2.1.170). Catalysed by 3-isopropylmalate/(R)-2-methylmalate dehydratase large subunit: leuC.

Modules complete in this genome
- Valine/isoleucine biosynthesis, pyruvate => valine / 2-oxobutanoate => isoleucine (M00019)
- Ornithine biosynthesis, glutamate => ornithine (M00028)
- Citrate cycle, first carbon oxidation, oxaloacetate => 2-oxoglutarate (M00010)
- Citrate cycle, second carbon oxidation, 2-oxoglutarate => oxaloacetate (M00011)
- Leucine biosynthesis, 2-oxoisovalerate => 2-oxoisocaproate (M00432)
- Pyruvate oxidation, pyruvate => acetyl-CoA (M00307)
